A KEGG organism pathway
Organism: Pseudomonas agarici (Prokaryotes > Bacteria > other Gammaproteobacteria > Pseudomonas)
Derived from the reference map by orthology, which does not show that the pathway is active here.
Only part of this genome's gene assignments is listed here.

## Reaction sequence 1 (genes listed for only part of it)
1. D-Fructose 6-phosphate => D-Glucosamine 6-phosphate. Reaction R00768.
2. D-Glucosamine 6-phosphate => alpha-D-Glucosamine 1-phosphate. alpha-D-Glucosamine 1-phosphate <=> D-Glucosamine 6-phosphate (R02060, EC 5.4.2.10). Catalysed by phosphoglucosamine mutase: glmM (AWM79_18450).
3. alpha-D-Glucosamine 1-phosphate => N-Acetyl-alpha-D-glucosamine 1-phosphate. Acetyl-CoA + alpha-D-Glucosamine 1-phosphate <=> CoA + N-Acetyl-alpha-D-glucosamine 1-phosphate (R05332, EC 2.3.1.157). Catalysed by bifunctional UDP-N-acetylglucosamine pyrophosphorylase / glucosamine-1-phosphate N-acetyltransferase: glmU (AWM79_13590).
4. N-Acetyl-alpha-D-glucosamine 1-phosphate => UDP-N-acetyl-alpha-D-glucosamine. UTP + N-Acetyl-alpha-D-glucosamine 1-phosphate <=> Diphosphate + UDP-N-acetyl-alpha-D-glucosamine (R00416, EC 2.7.7.23). Catalysed by bifunctional UDP-N-acetylglucosamine pyrophosphorylase / glucosamine-1-phosphate N-acetyltransferase: glmU.

## Reaction sequence 2 (genes listed for only part of it)
1. D-Fructose 6-phosphate <=> D-Mannose 6-phosphate. D-Mannose 6-phosphate <=> D-Fructose 6-phosphate (R00772, EC 5.3.1.8). Catalysed by mannose-1-phosphate guanylyltransferase / mannose-6-phosphate isomerase: AWM79_03545.
2. D-Mannose 6-phosphate => D-Mannose 1-phosphate. Reaction R01818.
3. D-Mannose 1-phosphate => GDP-mannose. GTP + D-Mannose 1-phosphate <=> Diphosphate + GDP-mannose (R00885, EC 2.7.7.13). Catalysed by mannose-1-phosphate guanylyltransferase / mannose-6-phosphate isomerase: AWM79_03545.

## Further reactions
* Sedoheptulose 7-phosphate <=> D-glycero-beta-D-manno-Heptose 7-phosphate (R05645, EC 5.3.1.28). Catalysed by D-sedoheptulose 7-phosphate isomerase: AWM79_16710.
* dTDP-4-oxo-6-deoxy-D-glucose <=> dTDP-4-dehydro-beta-L-rhamnose (R06514, EC 5.1.3.13). Catalysed by dTDP-4-dehydrorhamnose 3,5-epimerase: AWM79_15265.
* Sedoheptulose 7-phosphate <=> D-glycero-alpha-D-manno-Heptose 7-phosphate (R09769, EC 5.3.1.28). Catalysed by D-sedoheptulose 7-phosphate isomerase: AWM79_16710.
* UDP-glucuronate <=> UDP-D-galacturonate (R01385, EC 5.1.3.6). Catalysed by UDP-glucuronate 4-epimerase: AWM79_09985.

The pathway described above: Biosynthesis of nucleotide sugars - Pseudomonas agarici
KEGG pathway pagb01250
Class: Pathway map

## Modules complete in this genome
* dTDP-L-Rha biosynthesis, Glc-1P => dTDP-L-Rha (M00793)
* UDP-GlcNAc biosynthesis, prokaryotes, Fru-6P => UDP-GlcNAc (M00909)
* UDP-MurNAc biosynthesis, Fru-6P => UDP-MurNAc (M00995)
* UDP-GlcA/GalA biosynthesis, UDP-Glc => UDP-GlcA => UDP-GalA (M00999)
* GDP-Man biosynthesis, Fru-6P => GDP-Man (M01000)
